One subsystem of AGORA2 Salmonella enterica subsp enterica serovar Virchow str SL491, a genome-scale metabolic model of Salmonella enterica subsp enterica serovar Virchow str SL491, version 2.01: 5 reactions and 5 genes.

reaction | equation | compartment | EC | gene rule | PMID
6-phospho-3-hexuloisomerase | D-arabino-6-Phospho-hex-3-ulose <-> D-Fructose 6-phosphate | cytosol | 5.3.1.27 | WP_001149561.1 or SEV_RS06275 | -
alpha,beta-Dihydroxyethyl-TPP:formaldehyde glycolaldehydetransferase | alpha,beta-Dihydroxyethyl-ThDP + formaldehyde <-> glycerone + H+ + Thiamine diphosphate | cytosol | - | WP_000006777.1 | -
D-Xylulose-5-phosphate:formaldehyde glycolaldehydetransferase | formaldehyde + D-xylulose 5-phosphate(2-) <-> glycerone + Glyceraldehyde 3-phosphate | cytosol | - | WP_000006777.1 | -
formaldehyde dehydrogenase | hydroxymethylglutathione + NAD+ <-> S-formylglutathionate(1-) + H+ + NADH | cytosol | 1.1.1, 1.1.1.284 | SEV_RS16375 | -
S-(hydroxymethyl)glutathione:NADP+ oxidoreductase | S-(hydroxymethyl)glutathione(1-) + NADP+ <-> S-formylglutathionate(1-) + H+ + NADPH | cytosol | 1.1.1.284 | WP_000646119.1 or SEV_RS16375 | -

Subsystem: Methane metabolism